Transport in an organism or community that the file does not name
Subsystem of Caulo_base (Unsaif/metabolic_modelling_advancements), a genome-scale metabolic model of an organism or community that the file does not name. It holds 56 reactions and 29 genes.
The model file names no subsystems; reactions are grouped by the subsystem or pathway that their identifiers have in BiGG, VMH, KEGG or MetaCyc, so a group may be only a fragment of its pathway.

- H+ [extracellular space] + 2-Phosphoglycolate [extracellular space] <-> 2-Phosphoglycolate [cytosol] + H+ [cytosol]. 2 Phosphoglycolate transport inout via proton symport, no gene assigned.
- 4-Hydroxy-L-threonine [extracellular space] <-> 4-Hydroxy-L-threonine [periplasm]. 4-hydroxy-L-threonine transport, encoded by YP_002517922.1.
- Phosphoenolpyruvate [cytosol] + N-Acetyl-D-glucosamine [extracellular space] -> N-Acetyl-D-glucosamine 6-phosphate [cytosol] + Pyruvate [cytosol]. N-Acetyl-D-glucosamine transport via PEP:Pyr PTS, encoded by YP_002515616.1 and YP_002515945.1 and YP_002516265.1.
- ATP [cytosol] + H2O [cytosol] + R Acetoin [extracellular space] -> ADP [cytosol] + H+ [cytosol] + Phosphate [cytosol] + R Acetoin [cytosol]. Acetoin transport via ABC system, no gene assigned.
- Adenosine [extracellular space] + H+ [extracellular space] -> Adenosine [cytosol] + H+ [cytosol]. Adenosine transport in via proton symport, encoded by YP_002517544.1.
- L-Asparagine [extracellular space] + H+ [extracellular space] <-> L-Asparagine [cytosol] + H+ [cytosol]. L asparagine reversible transport via proton symport, no gene assigned.
- L-Aspartate [extracellular space] + H+ [extracellular space] <-> L-Aspartate [cytosol] + H+ [cytosol]. L aspartate reversible transport via proton symport, encoded by YP_002515639.1.
- ATP [cytosol] + Cadmium [cytosol] + H2O [cytosol] -> ADP [cytosol] + H+ [cytosol] + Phosphate [cytosol] + Cadmium [extracellular space]. Cadmium transport out via ABC system (EC 3.6.3.46), encoded by YP_002518184.1.
- Cadmium [cytosol] + H+ [extracellular space] + Potassium [extracellular space] -> H+ [cytosol] + Potassium [cytosol] + Cadmium [extracellular space]. Cadminum transport out via antiport, encoded by YP_002515680.1.
- ATP [cytosol] + H2O [cytosol] + Choline sulfate [extracellular space] -> ADP [cytosol] + H+ [cytosol] + Phosphate [cytosol] + Choline sulfate [cytosol]. Choline sulfate transport in via ABC system, no gene assigned.
- Co2+ [cytosol] <-> Co2+ [extracellular space]. Cobalt (Co+2) transport via diffusion (extracellular to cytoplasm), encoded by YP_002518657.1.
- H+ [extracellular space] + Chromate [cytosol] -> H+ [cytosol] + Chromate [extracellular space]. Chromate transport out via proton antiport, encoded by YP_002516526.1.
- ATP [cytosol] + H2O [cytosol] + Cu2+ [extracellular space] -> ADP [cytosol] + Cu2+ [cytosol] + H+ [cytosol] + Phosphate [cytosol]. Copper transport via ABC system (EC 3.6.3.4), no gene assigned.
- Cytidine [extracellular space] + H+ [extracellular space] -> Cytidine [cytosol] + H+ [cytosol]. Cytidine transport in via proton symport, encoded by YP_002517544.1.
- H+ [extracellular space] + Diacetyl [cytosol] -> H+ [cytosol] + Diacetyl [extracellular space]. Diacetyl transport out via proton antiport, no gene assigned.
- H+ [extracellular space] + Dextrin [extracellular space] -> H+ [cytosol] + Dextrin [cytosol]. Dextrin transport in via proton symport, no gene assigned.
- 1-deoxy-D-xylulose [extracellular space] <-> 1-deoxy-D-xylulose [periplasm]. 1-deoxy-d-xyluose transport, encoded by YP_002517922.1.
- Phosphoenolpyruvate [cytosol] + D-Fructose [extracellular space] -> D-Fructose 1-phosphate [cytosol] + Pyruvate [cytosol]. D-fructose transport via PEP:Pyr PTS, encoded by YP_002515616.1 and YP_002516265.1 and YP_002519083.3.
- D-Fructose [periplasm] + H+ [periplasm] -> D-Fructose [cytosol] + H+ [cytosol]. D-fructose transport in via proton symport (periplasm), encoded by YP_002516230.2.
- D-Galactonate [extracellular space] + H+ [extracellular space] <-> D-Galactonate [cytosol] + H+ [cytosol]. D-galactonate transport via proton symport, reversible, no gene assigned.
- D-Galactose [extracellular space] + H+ [extracellular space] -> D-Galactose [cytosol] + H+ [cytosol]. D galactose transport in via proton symport, encoded by YP_002516532.1.
- D-Galacturonate [extracellular space] + H+ [extracellular space] <-> D-Galacturonate [cytosol] + H+ [cytosol]. D-galacturonate transport via proton symport, reversible, encoded by YP_002516412.1.
- D-Gluconate [extracellular space] + H+ [extracellular space] <-> D-Gluconate [cytosol] + H+ [cytosol]. D-gluconate transport via proton symport, reversible, no gene assigned.
- D-Glucuronate [extracellular space] + H+ [extracellular space] <-> D-Glucuronate [cytosol] + H+ [cytosol]. D-glucuronate transport via proton symport, reversible, encoded by YP_002516412.1.
- ATP [cytosol] + H2O [cytosol] + Beta-1,3/1,4-glucan (Barley, n=6, Glc beta1->3,4 Glc) [extracellular space] -> ADP [cytosol] + H+ [cytosol] + Phosphate [cytosol] + Beta-1,3/1,4-glucan (Barley, n=6, Glc beta1->3,4 Glc) [cytosol]. Glucan transport via ATP transporter, no gene assigned.
- ATP [cytosol] + H2O [cytosol] + Beta-1,3/1,4-glucan (Barley, n=4, Glc beta1->3,4 Glc) [extracellular space] -> ADP [cytosol] + H+ [cytosol] + Phosphate [cytosol] + Beta-1,3/1,4-glucan (Barley, n=4, Glc beta1->3,4 Glc) [cytosol]. Glucan transport via ATP transporter, no gene assigned.
- L-Glutamate [extracellular space] + H+ [extracellular space] <-> L-Glutamate [cytosol] + H+ [cytosol]. L glutamate transport via proton symport  reversible, encoded by YP_002515639.1 or YP_002516534.1.
- L-Glutamate [extracellular space] + Sodium [extracellular space] -> L-Glutamate [cytosol] + Sodium [cytosol]. Na+/glutamate symport, encoded by YP_002515639.1.
- Glycine betaine [extracellular space] + H+ [extracellular space] <-> Glycine betaine [cytosol] + H+ [cytosol]. Glycine betaine transport via proton symport, reversible, no gene assigned.
- H+ [periplasm] + Hexadecanoate (n-C16:0) [periplasm] -> H+ [cytosol] + Hexadecanoate (n-C16:0) [cytosol]. Hexadecanoate transport via proton symport, encoded by YP_002517552.1.
- Hg2+ [extracellular space] <-> Hg2+ [cytosol]. Mercury transport, no gene assigned.
- H+ [extracellular space] + 4-Hydroxyphenylacetate [extracellular space] <-> H+ [cytosol] + 4-Hydroxyphenylacetate [cytosol]. Ydroxyphenylacetate transport in via proton symporter, no gene assigned.
- ATP [cytosol] + H2O [cytosol] + Potassium [extracellular space] -> ADP [cytosol] + H+ [cytosol] + Potassium [cytosol] + Phosphate [cytosol]. Potassium ABC transporter (EC 3.6.3.12), encoded by YP_002517036.1 and YP_002517037.1 and YP_002517038.1.
- ATP [cytosol] + H2O [cytosol] + Laminaribiose [extracellular space] -> ADP [cytosol] + H+ [cytosol] + Phosphate [cytosol] + Laminaribiose [cytosol]. Laminoribiose transport via ABC-transporter, no gene assigned.
- L-Lysine [cytosol] + H+ [extracellular space] -> H+ [cytosol] + L-Lysine [extracellular space]. L lysine transport out via proton antiport reversible, encoded by YP_002515404.1.
- ATP [cytosol] + H2O [cytosol] + Maltoheptaose [extracellular space] -> ADP [cytosol] + H+ [cytosol] + Maltoheptaose [cytosol] + Phosphate [cytosol]. MALTHPabc, no gene assigned.
- ATP [cytosol] + H2O [cytosol] + L-Methionine [extracellular space] -> ADP [cytosol] + H+ [cytosol] + L-Methionine [cytosol] + Phosphate [cytosol]. L-methionine transport via ABC system, encoded by YP_002518120.2 and YP_002518123.1 and YP_002518124.1.
- ATP [cytosol] + H2O [cytosol] + L Methionine S oxide [extracellular space] -> ADP [cytosol] + H+ [cytosol] + Phosphate [cytosol] + L Methionine S oxide [cytosol]. L methionine S oxide transport via ABC system, encoded by YP_002518120.2 and YP_002518123.1 and YP_002518124.1.
- Magnesium [extracellular space] -> Magnesium [cytosol]. Magnesium transport in/out via permease (no H+), encoded by YP_002517629.3 or YP_002518657.1.
- H+ [extracellular space] + Nitrate [extracellular space] -> H+ [cytosol] + Nitrate [cytosol]. Nitrate transport in via proton symport, encoded by YP_002516023.2.
- ATP [cytosol] + H2O [cytosol] + Phosphate [extracellular space] -> ADP [cytosol] + H+ [cytosol] + 2 Phosphate [cytosol]. Phosphate transport via ABC system (EC 3.6.3.27), encoded by YP_002515669.2.
- H+ [extracellular space] + Shikimate [extracellular space] <-> H+ [cytosol] + Shikimate [cytosol]. SKMt2, encoded by YP_002517225.1.
- ATP [cytosol] + H2O [cytosol] + Spermidine [extracellular space] -> ADP [cytosol] + H+ [cytosol] + Phosphate [cytosol] + Spermidine [cytosol]. Spermidine transport via ABC system (EC 3.6.3.31), no gene assigned.
- Sulfur [extracellular space] <-> Sulfur [cytosol]. Sulfur diffusion, spontaneous (no gene).
- Succinate [cytosol] + L-tartrate [extracellular space] <-> L-tartrate [cytosol] + Succinate [extracellular space]. Tartrate/succinate antiporter, encoded by YP_002517812.1.
- H+ [extracellular space] + Thymidine [extracellular space] -> H+ [cytosol] + Thymidine [cytosol]. Thymidine transport in via proton symport, encoded by YP_002517544.1.
- Phosphoenolpyruvate [cytosol] + Trehalose [extracellular space] -> Pyruvate [cytosol] + Alpha,alpha'-Trehalose 6-phosphate [cytosol]. Trehalose transport via PEP:Pyr PTS (EC 2.7.1.69), no gene assigned.
- ATP [cytosol] + H2O [cytosol] + Xylotriose [extracellular space] -> ADP [cytosol] + H+ [cytosol] + Phosphate [cytosol] + Xylotriose [cytosol]. Xylotriose ABC transport, no gene assigned.
- ATP [cytosol] + H2O [cytosol] + Xylan (4 backbone units, 1 glcur side chain) [extracellular space] -> ADP [cytosol] + H+ [cytosol] + Phosphate [cytosol] + Xylan (4 backbone units, 1 glcur side chain) [cytosol]. Oligo-xylan ABC transport, no gene assigned.
- ATP [cytosol] + H2O [cytosol] + Xylobiose [extracellular space] -> ADP [cytosol] + H+ [cytosol] + Phosphate [cytosol] + Xylobiose [cytosol]. Xylobiose ABC transport, no gene assigned.
- Citrate [extracellular space] + H+ [extracellular space] + Mn2+ [extracellular space] -> Citrate [cytosol] + H+ [cytosol] + Mn2+ [cytosol]. Citrate transport in via Mn complex, no gene assigned.
- Acetate [extracellular space] + Citrate [cytosol] -> Acetate [cytosol] + Citrate [extracellular space]. Citrate transport via acetate antiport, no gene assigned.
- Citrate [extracellular space] + H+ [extracellular space] + Nickel [extracellular space] -> Citrate [cytosol] + H+ [cytosol] + Nickel [cytosol]. Citrate transport in via Ni complex, no gene assigned.
- Citrate [extracellular space] + H+ [extracellular space] + Zinc [extracellular space] -> Citrate [cytosol] + H+ [cytosol] + Zinc [cytosol]. Citrate transport in via Zn complex, no gene assigned.
- Zinc [cytosol] + H+ [extracellular space] + Potassium [extracellular space] -> H+ [cytosol] + Potassium [cytosol] + Zinc [extracellular space]. Zinc transport out via antiport, encoded by YP_002515680.1.
- ATP [cytosol] + H2O [cytosol] + 2 Citrate [extracellular space] + Fe3+ [extracellular space] -> ADP [cytosol] + 2 Citrate [cytosol] + Fe3+ [cytosol] + H+ [cytosol] + Phosphate [cytosol]. Iron  III  dicitrate transport via ABC system, encoded by YP_002518988.2.

Genes: YP_002517922.1, YP_002515616.1, YP_002515945.1, YP_002516265.1, YP_002517544.1, YP_002515639.1, YP_002518184.1, YP_002515680.1, YP_002518657.1, YP_002516526.1, YP_002518988.2, YP_002519083.3, YP_002516230.2, YP_002516532.1, YP_002516412.1, YP_002516534.1, YP_002517552.1, YP_002517036.1, YP_002517037.1, YP_002517038.1, YP_002515404.1, YP_002518120.2, YP_002518123.1, YP_002518124.1, YP_002517629.3, YP_002516023.2, YP_002515669.2, YP_002517225.1, YP_002517812.1